Nitrogen metabolism in Citrobacter amalonaticus
Subsystem of 35703.153 (emmamglass/ProbioticsAndWomensHealth), a genome-scale metabolic model of Citrobacter amalonaticus. It holds 7 reactions and 22 genes.
The model file names no subsystems; reactions are grouped by the subsystem or pathway that their identifiers have in BiGG, VMH, KEGG or MetaCyc, so a group may be only a fragment of its pathway.
Identifiers like amij:EQM06_11510 are KEGG genes, often of other species, which seem to stand in for this genome's matching genes.

1. ethylnitronate:oxygen 2-oxidoreductase (nitrite-forming) (rxn14250_c), EC 1.13.12.16
   Ethylnitronate + O2 + H+ + FMNH2 ⇌ H2O + FMN + Acetaldehyde + Nitrite  (cytosol)
   Genes: amij:EQM06_11510 or llg:44548918_01433

2. ammonia:ferricytochrome-c oxidoreductase (rxn03978_c), EC 1.7.2.2
   2 H2O + NH3 + 6 Cytochrome c3+ ⇌ 7 H+ + Nitrite + 6 Cytochrome c2+  (cytosol)
   Genes: pfq:QQ39_17445 or cyo:CD187_22175 or caf:AL524_05280 or cir:C2U53_11985 or hcl:NCTC13205_01274 or pgb:H744_1c1099

3. ammonium-hydroxide:NADP+ oxidoreductase (rxn14028_c), EC 1.7.1.4
   3 NADH + 4 H+ + Nitrite → NH4OH + H2O + 3 NAD  (cytosol)
   Genes: caf:AL524_01030 or caf:AL524_01025 or aprs:BI364_15200 or kpl:KPaMU14_09165

4. reduced ferredoxin:dinitrogen oxidoreductase (ATP-hydrolysing) (rxn06874_c), EC 1.18.6.1
   N2 + 16 H2O + 16 ATP + 8 Reducedferredoxin ⇌ 16 ADP + 16 Phosphate + 2 NH3 + 6 H+ + 8 Oxidizedferredoxin + H2  (cytosol)
   Genes: mka:MK1416

5. Hydroxylamine Reductase (Nadh) (rxn27936_c), EC 1.7.1.10, 1.7.99.1
   Hydroxylamine + NADH + 2 H+ → H2O + NAD + NH3  (cytosol)
   Genes: sbz:A464_866

6. Cyanate Lyase (rxn33526_c), EC 4.2.1.104
   Cyanate + H+ + H2CO3 ⇌ CO2 + Carbamate  (cytosol)
   Genes: caf:AL524_10235

7. ATP:carbamate phosphotransferase (rxn01016_c), EC 2.7.2.2
   Carbamate + ATP ⇌ ADP + Carbamoylphosphate  (cytosol)
   Genes: caf:AL524_22610 or carc:NY10_818 or caf:AL524_07150 or caf:AL524_22290 or haxi:HAALTHF_04080n or caf:AL524_06285 or caf:AL524_22285